One subsystem of AGORA2 Acinetobacter baumannii OIFC137, a genome-scale metabolic model of Acinetobacter baumannii OIFC137, version 2.01: 19 reactions and 22 genes.

reaction | equation | compartment | EC | gene rule | PMID
succinate dehyrdogenase | FADH2 + Ubiquinone-8 <=> FAD + Ubiquinol-8 | cytosol | 1.3.99.1 | (ACIN3137_RS13805 and ACIN3137_RS13810) or ACIN3137_RS13820 or ACIN3137_RS13815 | -
3-Carboxy-1-hydroxypropyl-ThPP:lipoamide | 3-Carboxy-1-hydroxypropyl-ThPP + lipoamide <=> S-Succinyldihydrolipoamide + Thiamine diphosphate | cytosol | 1.2.4.2 | 903889.3.1867_13.peg or 903889.3.1868_12.peg or 903889.3.1869_11.peg | -
2-oxoglutarate dehydrogenase | 2-Oxoglutarate + H+ + Thiamine diphosphate => 3-Carboxy-1-hydroxypropyl-ThPP + CO2 | cytosol | 1.2.4.2 | 903889.3.1867_13.peg or 903889.3.1868_12.peg or 903889.3.1869_11.peg | -
aconitase (half-reaction A, Citrate hydro-lyase) | Citrate <=> cis-Aconitate + H2O | cytosol | 4.2.1.3 | ACIN3137_RS10665 or (ACIN3137_RS20690 and ACIN3137_RS10665) | -
aconitase (half-reaction B, Isocitrate hydro-lyase) | cis-Aconitate + H2O <=> Isocitrate | cytosol | 4.2.1.3 | ACIN3137_RS10665 or (ACIN3137_RS20690 and ACIN3137_RS10665) | -
Isocitrate Dehydrogenase (NADP) | Isocitrate + NADP+ => 2-Oxoglutarate + CO2 + NADPH | cytosol | 1.1.1.42 | 903889.3.1667_7.peg or 903889.3.1669_10.peg or 903889.3.1669_10.peg | -
Isocitrate lyase | Isocitrate => glyoxylate + Succinate | cytosol | 4.1.3.1 | 903889.3.3689_41.peg | -
succinate dehydrogenase | FAD + Succinate => FADH2 + Fumarate | cytosol | - | - | -
fumarate reductase | Fumarate + Ubiquinol-8 => Ubiquinone-8 + Succinate | cytosol | 1.3.99.1 | - | -
succinate dehydrogenase (irreversible) | Ubiquinone-8 + Succinate => Fumarate + Ubiquinol-8 | cytosol | 1.3.5.2 | 903889.3.1873_33.peg or 903889.3.1874_29.peg | -
Fumarase | Fumarate + H2O <=> L-malate | cytosol | 4.2.1.2 | 903889.3.1100_36.peg or 903889.3.3188_34.peg | -
(S)-Malate:FAD oxidoreductase, irreversible | FAD + L-malate => FADH2 + Oxaloacetate | cytosol | - | ACIN3137_RS22495 | -
citrate synthase | Acetyl-CoA + H2O + Oxaloacetate => Citrate + CoA + H+ | cytosol | 2.3.3.1, 2.3.3.16, 2.3.3.3 | - | -
Oxaloacetate synthase, reversible | Citrate + CoA + H+ <=> Acetyl-CoA + H2O + Oxaloacetate | cytosol | 2.3.3.1, 2.3.3.3, 4.1.3.7 | 903889.3.1875.peg | -
Malate Dehydrogenase | L-malate + NAD+ <=> H+ + NADH + Oxaloacetate | cytosol | 1.1.1.299, 1.1.1.37 | 903889.3.2246_38.peg | -
malic enzyme (NAD) | L-malate + NAD+ => CO2 + NADH + Pyruvate | cytosol | 1.1.1.38 | ACIN3137_RS18820 | -
succinate dehydrogenase (irreversible) (menaquinone8) | Menaquinone 8 + Succinate => Fumarate + Menaquinol 8 | cytosol | - | 903889.3.1873_33.peg or 903889.3.1874_29.peg | -
succinyl-CoA synthetase (ADP-forming) | ATP + CoA + Succinate <=> ADP + phosphate + Succinyl-CoA | cytosol | 6.2.1.5 | 903889.3.1865_20.peg or 903889.3.1866_21.peg | -
succinyl-CoA:enzyme N6-(dihydrolipoyl)lysine S-succinyltransferase, irreversible | dihydrolipoamide + Succinyl-CoA => S-Succinyldihydrolipoamide + CoA | cytosol | - | 903889.3.1867_13.peg or 903889.3.1868_12.peg or 903889.3.1869_11.peg | -

Subsystem: Citric acid cycle